AGORA2 Staphylococcus aureus subsp aureus 65 1322: Purine synthesis
Organism: Staphylococcus aureus subsp aureus 65 1322
11 reactions and 13 genes.

1. adenylsuccinate lyase, EC 4.3.2.2
   N6-(1,2-Dicarboxyethyl)-AMP <=> AMP + Fumarate  (cytosol)
   Genes: SABG_RS18315
   Rhea 16856; KEGG R01083; MetaNetX MNXR95493

2. adenylosuccinate lyase, EC 4.3.2.2
   (S)-2-[5-Amino-1-(5-phospho-D-ribosyl)imidazole-4-carboxamido]succinate <=> 5-Amino-1-(5-Phospho-D-ribosyl)imidazole-4-carboxamide + Fumarate  (cytosol)
   Genes: SABG_RS18315
   MetaNetX MNXR95494

3. Phosphoribosylaminoimidazolecarboxamide Formyltransferase, EC 2.1.2.3
   10-Formyltetrahydrofolate + 5-Amino-1-(5-Phospho-D-ribosyl)imidazole-4-carboxamide <=> 5-Formamido-1-(5-phospho-D-ribosyl)imidazole-4-carboxamide + 5,6,7,8-Tetrahydrofolate  (cytosol)
   Genes: 585145.3.1515_12.peg or 585145.3.1516_12.peg
   Rhea 22195; KEGG R04560; MetaNetX MNXR95639

4. IMP Cyclohydrolase, EC 2.1.2.3, 3.5.4.10
   H2O + IMP <=> 5-Formamido-1-(5-phospho-D-ribosyl)imidazole-4-carboxamide  (cytosol)
   Genes: 585145.3.1515_12.peg or 585145.3.1516_12.peg
   Rhea 18448; KEGG R01127; MetaNetX MNXR100783

5. Glutamine Phosphoribosyldiphosphate Amidotransferase, EC 2.4.2.14
   L-glutamine + H2O + 5-Phospho-alpha-D-ribose 1-diphosphate => L-glutamate + Diphosphate + 5-Phospho-beta-D-ribosylamine  (cytosol)
   Genes: 585145.3.1512.peg
   Rhea 14908; KEGG R01072; MetaNetX MNXR100287

6. phosphoribosylglycinamide synthetase, EC 6.3.4.13
   ATP + Glycine + 5-Phospho-beta-D-ribosylamine => ADP + N1-(5-Phospho-D-ribosyl)glycinamide + H+ + phosphate  (cytosol)
   Genes: 585145.3.1517.peg
   MetaNetX MNXR69784

7. phosphoribosylglycinamide formyltransferase, irreversible, EC 2.1.2.2
   10-Formyltetrahydrofolate + N1-(5-Phospho-D-ribosyl)glycinamide => N2-Formyl-N1-(5-phospho-D-ribosyl)glycinamide + H+ + 5,6,7,8-Tetrahydrofolate  (cytosol)
   Genes: 585145.3.1514_3.peg
   MetaNetX MNXR2551

8. Phosphoribosylformylglycinamidine Synthase, EC 6.3.5.3
   ATP + N2-Formyl-N1-(5-phospho-D-ribosyl)glycinamide + L-glutamine + H2O => ADP + 2-(Formamido)-N1-(5-phospho-D-ribosyl)acetamidine + L-glutamate + H+ + phosphate  (cytosol)
   Genes: 585145.3.1509_7.peg or 585145.3.1510_6.peg or 585145.3.1511_5.peg
   MetaNetX MNXR103165

9. phosphoribosylaminoimidazole synthase, EC 6.3.3.1
   ATP + 2-(Formamido)-N1-(5-phospho-D-ribosyl)acetamidine => ADP + 5-amino-1-(5-phospho-D-ribosyl)imidazole + 2 H+ + phosphate  (cytosol)
   Genes: 585145.3.1513_8.peg
   MetaNetX MNXR103157

10. Phosphoribosylaminoimidazole carboxylase, EC 4.1.1.21
   5-amino-1-(5-phospho-D-ribosyl)imidazole + ATP + Bicarbonate => 5-amino-1-(5-phospho-D-ribosyl)imidazole-4-carboxylate + ADP + H+ + phosphate  (cytosol)
   Genes: 585145.3.1506_22.peg or 585145.3.1507_15.peg
   MetaNetX MNXR79878

11. phosphoribosylaminoimidazolesuccinocarboxamide synthase, EC 6.3.2.6
   5-amino-1-(5-phospho-D-ribosyl)imidazole-4-carboxylate + L-aspartate + ATP => (S)-2-[5-Amino-1-(5-phospho-D-ribosyl)imidazole-4-carboxamido]succinate + ADP + H+ + phosphate  (cytosol)
   Genes: 585145.3.1508_10.peg
   MetaNetX MNXR103158

Genes: SABG_RS18315, 585145.3.1515_12.peg, 585145.3.1516_12.peg, 585145.3.1506_22.peg, 585145.3.1507_15.peg, 585145.3.1514_3.peg, 585145.3.1512.peg, 585145.3.1517.peg, 585145.3.1513_8.peg, 585145.3.1508_10.peg, 585145.3.1509_7.peg, 585145.3.1510_6.peg, 585145.3.1511_5.peg